One subsystem of 4_Group3_ENRICHMENT (AuReMe/MeneVal), a genome-scale metabolic model of an organism or community that the file does not name: 4 reactions and 2 genes.
The model file names no subsystems; reactions are grouped by the subsystem or pathway that their identifiers have in BiGG, VMH, KEGG or MetaCyc, so a group may be only a fragment of its pathway.

- formate + a ribonucleoside triphosphate + H+ => CO2 + H2O + a 2'-deoxyribonucleoside 5'-triphosphate in the cytosol. Anaerobic ribonucleoside-triphosphate reductase, encoded by c5337.
- formate + CTP + H+ => CO2 + dCTP + H2O in the cytosol. Anaerobic ribonucleoside-triphosphate reductase, encoded by c5337.
- H+ + dCTP + H2O => dUTP + ammonium in the cytosol. Deoxycytidine triphosphate deaminase, encoded by c2592.
- UTP + formate + H+ => H2O + dUTP + CO2 in the cytosol. Anaerobic ribonucleoside-triphosphate reductase, encoded by c5337.

Genes: c2592, c5337

Subsystem: pyrimidine deoxyribonucleotides de novo biosynthesis II